The Consensus Genome-Scale Metabolic Model of Yeast (hongzhonglu/digital_cell_course), a genome-scale metabolic model of Saccharomyces cerevisiae S288C: subsystems with one or two reactions

- H+ + L-alanine + pimeloyl-CoA -> 8-amino-7-oxononanoate + CO2 + CoA in the cytoplasm. 8-amino-7-oxononanoate synthase, no gene assigned. PMID 16269718. model.S(601,77) curated (PR #222)
Subsystem: Biotin metabolism

- FADH2 + fumarate <-> FAD + H+ + succinate in the cytoplasm. soluble fumarate reductase (EC 1.3.1.6), encoded by FRD1. PMID 22672422. model.S(601,351) curated (PR #222)
- FMNH2 + fumarate <-> FMN + H+ + succinate in the cytoplasm. fumarate reductase (FMN) (EC 1.3.1.6), encoded by FRD1. PMID 22672422, 12393208. MetaNetX ID curated (PR #220) | alternative MetaNetX ID MNXR99636 (PR #220) | model.S(601,767) curated (PR #222)
Subsystem: Cellular response to anaerobic conditions

- (2S,3R)-3-hydroxybutane-1,2,3-tricarboxylic acid -> pyruvate + succinate in the mitochondrion. methylisocitrate lyase (EC 4.1.3.30), encoded by ICL2. PMID 16332871.
- dihydroxyacetone phosphate -> methylglyoxal + phosphate in the cytoplasm. methylglyoxal synthase, no gene assigned.
Subsystem: Propanoate metabolism

- 2 H+ + 2 superoxide -> hydrogen peroxide + oxygen in the mitochondrion. superoxide:superoxide oxidoreductase (EC 1.15.1.1), encoded by SOD2. added after new annotation (PR #142) | rxnDirection curated (PR #227)
- 2 H+ + 2 superoxide -> hydrogen peroxide + oxygen in the cytoplasm. superoxide:superoxide oxidoreductase (EC 1.15.1.1), encoded by SOD1. added after new annotation (PR #142) | rxnDirection curated (PR #227)
Subsystem: Superoxide metabolism

- Zn(2+) [mitochondrion] <-> Zn(2+) [vacuole]. Zinc transporter YKE4, encoded by ZRC1 or COT1. added after new annotation (PR #142)
Subsystem: Transport [m, v]

- 2 H2O + NAD + D-Glucuronolactone -> 3 H+ + NADH + D-Glucarate in the cytoplasm. D-Glucuronolactone:NAD+ oxidoreductase (EC 1.2.1.3), encoded by HFD1. added after new annotation (PR #142) | rxnDirection curated (PR #227)
- H2O + NAD + 4-Trimethylammoniobutanal <-> 2 H+ + NADH + 4-Trimethylammoniobutanoate in the cytoplasm. 4-Trimethylammoniobutanal:NAD+ 1-oxidoreductase; 4-Trimethylammoniobutanal:NAD+ oxidoreductase (EC 1.2.1.3), encoded by HFD1. added after new annotation (PR #142) | model.S(601,3658) curated (PR #222)
Subsystem: Ascorbate and aldarate metabolism

- H2O + NAD + 2-trans,6-trans-Farnesal <-> 2 H+ + NADH + Farnesoic acid in the cytoplasm. farnesal:NAD+ oxidoreductase (EC 1.2.1.3), encoded by HFD1. added after new annotation (PR #142) | model.S(601,3668) curated (PR #222)
Subsystem: Insect hormone biosynthesis

- H2O + cysteamine S-phosphate -> phosphate + cysteamine in the cytoplasm. alkaline phosphatase (EC 3.1.3.-), no gene assigned. added after the Biolog update (PR #149); rhea:37251;cysteamine S-phosphate_P Source
- oxygen + cysteamine -> H+ + hypotaurine in the cytoplasm. Cysteamine:oxygen oxidoreductase (EC 1.13.11.19), no gene assigned. added after the Biolog update (PR #149); rhea:14409;cysteamine S-phosphate_P Source
Subsystem: Taurine and hypotaurine metabolism